PWY-8279 in an organism or community that the file does not name
Subsystem of Scybalousia_sp900543675_corn_gapFilled_adapted (ParkinsonLab/Chicken_microbiome), a genome-scale metabolic model of an organism or community that the file does not name. It holds 30 reactions and 1 gene.
The model file names no subsystems; reactions are grouped by the subsystem or pathway that their identifiers have in BiGG, VMH, KEGG or MetaCyc, so a group may be only a fragment of its pathway.

- D-3-Hydroxyhexanoyl-[acp] <-> H2O + (2E)-Hexenoyl-[acp] in the cytosol. (3R)-3-Hydroxybutanoyl-[acyl-carrier-protein] hydro-lyase (EC 2.3.1.85, 2.3.1.86), encoded by k141_481_7961_8797. KEGG R04954; MetaNetX MNXR94887.
- H+ + NADPH + (2E)-Hexenoyl-[acp] -> NADP + Hexanoyl-ACP in the cytosol. Hexanoyl-[acyl-carrier protein]:oxoacyl- and enoyl-reducing and thioester-hydrolysing) (EC 2.3.1.86, 2.3.1.85), encoded by k141_481_7961_8797. KEGG R04956; MetaNetX MNXR109247.
- H+ + Hexanoyl-ACP + Malonyl-acyl-carrierprotein- -> CO2 + 3-oxooctanoyl-acp + ACP in the cytosol. hexanoyl-[acyl-carrier protein]:malonyl-[acyl-carrier-protein] C-acyltransferase (decarboxylating) (EC 2.3.1.85, 2.3.1.86), encoded by k141_481_7961_8797. KEGG R04957; MetaNetX MNXR109248.
- NADP + (R)-3-Hydroxyoctanoyl-[acyl-carrier protein] <-> H+ + NADPH + 3-oxooctanoyl-acp in the cytosol. (3R)-3-Hydroxyoctanoyl-[acyl-carrier-protein]:NADP+ oxidoreductase (EC 2.3.1.85, 2.3.1.86), encoded by k141_481_7961_8797. KEGG R04536; MetaNetX MNXR94953.
- R-3-hydroxypalmitoyl-acyl-carrierprotein- <-> H2O + (2E)-Hexadecenoyl-[acp] in the cytosol. (3R)-3-Hydroxypalmitoyl-[acyl-carrier-protein] hydro-lyase (EC 2.3.1.85, 2.3.1.86), encoded by k141_481_7961_8797. KEGG R04544; MetaNetX MNXR94881.
- H+ + NADPH + (2E)-Hexadecenoyl-[acp] <-> NADP + Palmitoyl-ACP in the cytosol. trans hexadecenoyl-[acp] reductase (NADPH, B-specific) (EC 1.3.1.10, 1.3.1.104, 1.3.1.39), encoded by k141_481_7961_8797.
- (R)-3-Hydroxyoctanoyl-[acyl-carrier protein] -> H2O + (2E)-Octenoyl-[acp] in the cytosol. (3R)-3-Hydroxybutanoyl-[acyl-carrier-protein] hydro-lyase (EC 2.3.1.85, 2.3.1.86), encoded by k141_481_7961_8797. KEGG R04537; MetaNetX MNXR94888.
- H+ + NADPH + (2E)-Octenoyl-[acp] -> NADP + Octanoyl-ACP in the cytosol. Octanoyl-[acyl-carrier protein]:malonyl-CoA C-acyltransferase(decarboxylating, oxoacyl- and enoyl-reducing and thioester-hydrolysing) (EC 2.3.1.86, 2.3.1.85), encoded by k141_481_7961_8797. KEGG R04959; MetaNetX MNXR109250.
- H+ + Octanoyl-ACP + Malonyl-acyl-carrierprotein- -> CO2 + 3-oxodecanoyl-acp + ACP in the cytosol. Octanoyl-[acyl-carrier protein]:malonyl-[acyl-carrier-protein] C-acyltransferase (decarboxylating) (EC 2.3.1.85, 2.3.1.86), encoded by k141_481_7961_8797. KEGG R04960; MetaNetX MNXR109251.
- H+ + NADPH + 3-oxodecanoyl-acp -> NADP + (R)-3-Hydroxydecanoyl-[acyl-carrier protein] in the cytosol. (3R)-3-Hydroxydecanoyl-[acyl-carrier-protein]:NADP+ oxidoreductase (EC 2.3.1.85, 2.3.1.86), encoded by k141_481_7961_8797. KEGG R04534; MetaNetX MNXR94941.
- (R)-3-Hydroxydecanoyl-[acyl-carrier protein] <-> H2O + (2E)-Decenoyl-[acp] in the cytosol. (3R)-3-Hydroxybutanoyl-[acyl-carrier-protein] hydro-lyase (EC 2.3.1.85, 2.3.1.86), encoded by k141_481_7961_8797. KEGG R04535; MetaNetX MNXR94876.
- H2O + Octanoyl-ACP -> H+ + ACP + octanoate in the cytosol. fatty-acyl-ACP hydrolase (EC 3.1.2.14), no gene assigned. KEGG R08157; MetaNetX MNXR111734.
- HMA <-> H2O + (2E)-Tetradecenoyl-[acp] in the cytosol. (3R)-3-Hydroxypalmitoyl-[acyl-carrier-protein] hydro-lyase (EC 2.3.1.85, 2.3.1.86), encoded by k141_481_7961_8797. KEGG R04568; MetaNetX MNXR94879.
- NADP + R-3-hydroxypalmitoyl-acyl-carrierprotein- <-> H+ + NADPH + 3-oxohexadecanoyl-acp in the cytosol. (3R)-3-Hydroxypalmitoyl-[acyl-carrier-protein]:NADP+ oxidoreductase (EC 2.3.1.85, 2.3.1.86), encoded by k141_481_7961_8797. KEGG R04543; MetaNetX MNXR94946.
- NADP + D-3-Hydroxyhexanoyl-[acp] <-> H+ + NADPH + 3-Oxohexanoyl-[acp] in the cytosol. (3R)-3-Hydroxyhexanoyl-[acyl-carrier-protein]:NADP+ oxidoreductase (EC 2.3.1.85, 2.3.1.86), encoded by k141_481_7961_8797. KEGG R04953; MetaNetX MNXR94952.
- NADP + (R)-3-Hydroxybutanoyl-[acyl-carrier protein] <-> H+ + NADPH + Acetoacetyl-ACP in the cytosol. (3R)-3-Hydroxybutanoyl-[acyl-carrier protein]:NADP+ oxidoreductase (EC 2.3.1.85, 2.3.1.86), encoded by k141_481_7961_8797. KEGG R04533; MetaNetX MNXR94951.
- NADP + D-3-Hydroxydodecanoyl-[acp] <-> H+ + NADPH + 3-oxododecanoyl-acp in the cytosol. (3R)-3-Hydroxydodecanoyl-[acyl-carrier-protein]:NADP+ oxidoreductase (EC 2.3.1.85, 2.3.1.86), encoded by k141_481_7961_8797. KEGG R04964; MetaNetX MNXR94942.
- NADP + HMA <-> H+ + NADPH + 3-oxotetradecanoyl-acp in the cytosol. (3R)-3-Hydroxytetradecanoyl-[acyl-carrier-protein]:NADP+ oxidoreductase (EC 2.3.1.85, 2.3.1.86), encoded by k141_481_7961_8797. KEGG R04566; MetaNetX MNXR94944.
- H+ + Myristoyl-ACP + Malonyl-acyl-carrierprotein- -> CO2 + 3-oxohexadecanoyl-acp + ACP in the cytosol. Tetradecanoyl-[acyl-carrier protein]:malonyl-[acyl-carrier-protein] C-acyltransferase (decarboxylating) (EC 2.3.1.85, 2.3.1.86), encoded by k141_481_7961_8797. KEGG R04968; MetaNetX MNXR109257.
- H+ + Butyryl-ACP + Malonyl-acyl-carrierprotein- -> CO2 + 3-Oxohexanoyl-[acp] + ACP in the cytosol. butyryl-[acyl-carrier protein]:malonyl-[acyl-carrier-protein] C-acyltransferase (decarboxylating) (EC 2.3.1.85, 2.3.1.86), encoded by k141_481_7961_8797. KEGG R04952; MetaNetX MNXR109245.
- H+ + Malonyl-acyl-carrierprotein- + Acetyl-ACP -> CO2 + Acetoacetyl-ACP + ACP in the cytosol. Acyl-[acyl-carrier-protein]:malonyl-[acyl-carrier-protein] C-acyltransferase (decarboxylating) (EC 2.3.1.85, 2.3.1.86), encoded by k141_481_7961_8797. KEGG R04355; MetaNetX MNXR100912.
- H+ + Decanoyl-ACP + Malonyl-acyl-carrierprotein- -> CO2 + 3-oxododecanoyl-acp + ACP in the cytosol. Decanoyl-[acyl-carrier protein]:malonyl-[acyl-carrier-protein] C-acyltransferase (decarboxylating) (EC 2.3.1.85, 2.3.1.86), encoded by k141_481_7961_8797. KEGG R04963; MetaNetX MNXR109254.
- H+ + NADPH + (2E)-Dodecenoyl-[acp] -> NADP + Dodecanoyl-ACP in the cytosol. Dodecanoyl-[acyl-carrier protein]: malonyl-CoA C-acyltransferase(decarboxylating, oxoacyl- and enoyl-reducing and thioester-hydrolysing) (EC 2.3.1.86, 2.3.1.85), encoded by k141_481_7961_8797. KEGG R04725; MetaNetX MNXR109081.
- H+ + Dodecanoyl-ACP + Malonyl-acyl-carrierprotein- -> CO2 + 3-oxotetradecanoyl-acp + ACP in the cytosol. dodecanoyl-[acyl-carrier-protein]:malonyl-[acyl-carrier-protein] C-acyltransferase (decarboxylating) (EC 2.3.1.85, 2.3.1.86), encoded by k141_481_7961_8797. KEGG R04726; MetaNetX MNXR109082.
- H2O + Dodecanoyl-ACP -> H+ + ACP + ddca in the cytosol. Dodecanoyl-[acyl-carrier-protein] hydrolase (EC 3.1.2.21), no gene assigned. KEGG R04014; MetaNetX MNXR108591.
- H+ + NADPH + trans-2,3-Dehydroacyl-[acyl-carrier protein] -> NADP + Acyl-[acyl-carrier protein] in the cytosol. Acyl-[acyl-carrier protein]:NADP+ oxidoreductase (A-specific) (EC 1.3.1.10, 1.3.1.104, 1.3.1.39), encoded by k141_481_7961_8797. KEGG R01404; MetaNetX MNXR106971.
- H2O + Decanoyl-ACP -> H+ + ACP + Decanoate in the cytosol. fatty-acyl-ACP hydrolase (EC 3.1.2.14), no gene assigned. KEGG R08158; MetaNetX MNXR111735.
- H2O + Myristoyl-ACP -> H+ + ACP + Myristic acid in the cytosol. fatty-acyl-ACP hydrolase (EC 3.1.2.14), no gene assigned. KEGG R08159; MetaNetX MNXR111736.
- H2O + Octadecanoyl-ACP -> H+ + ACP + ocdca in the cytosol. fatty-acyl-ACP hydrolase (EC 3.1.2.14), no gene assigned.
- H2O + Stearoyl-[acyl-carrier protein] -> H+ + ACP + ocdca in the cytosol. RXN-9548 (EC 3.1.2.14), no gene assigned.